# Microbial metabolism in diverse environments - Bordetella bronchiseptica S798 (part 2 of 3)
KEGG pathway bbx01120
Organism: Bordetella bronchiseptica S798 (Prokaryotes > Bacteria > Betaproteobacteria > Bordetella)
Genes are placed on KEGG's reference pathway by orthology. The organism may not use every step.

[Further reactions]
- Acetoacetyl-CoA <=> (R)-3-Hydroxybutanoyl-CoA. (R)-3-Hydroxybutanoyl-CoA + NADP+ <=> Acetoacetyl-CoA + NADPH + H+ (R01977, EC 1.1.1.36). Catalysed by acetoacetyl-CoA reductase: fabG (BBS798_3426).
- (R)-3-Hydroxybutanoyl-CoA <=> Crotonoyl-CoA. (R)-3-Hydroxybutanoyl-CoA <=> Crotonoyl-CoA + H2O (R03027, EC 4.2.1.55). Catalysed by 3-hydroxybutyryl-CoA dehydratase: BBS798_1116.
- 5-Aminopentanoate <=> 5-Oxopentanoate. 5-Aminopentanoate + 2-Oxoglutarate <=> 5-Oxopentanoate + L-Glutamate (R02274, EC 2.6.1.48). Catalysed by 4-aminobutyrate aminotransferase / (S)-3-amino-2-methylpropionate transaminase / 5-aminovalerate transaminase: BBS798_1781.
- 5-Oxopentanoate <=> Glutarate. 5-Oxopentanoate + NAD+ + H2O <=> Glutarate + NADH + H+ (R02401, EC 1.2.1.20). Catalysed by succinate-semialdehyde dehydrogenase / glutarate-semialdehyde dehydrogenase: BBS798_0040, gabD (BBS798_0317), gabD (BBS798_1707), gabG (BBS798_2189), gabD (BBS798_3392), BBS798_4096.
- Glutaryl-CoA <=> Crotonoyl-CoA. Glutaryl-CoA + Electron-transferring flavoprotein <=> Crotonoyl-CoA + Reduced electron-transferring flavoprotein + CO2 (R02488, EC 1.3.8.6). Catalysed by glutaryl-CoA dehydrogenase: gcdH (BBS798_0641), gcdH (BBS798_1388).
- Delta1-Piperideine-2-carboxylate <=> L-Pipecolate. L-Pipecolate + NADP+ <=> Delta1-Piperideine-2-carboxylate + NADPH + H+ (R02203, EC 1.5.1.21). Catalysed by delta1-piperideine-2-carboxylate reductase: BBS798_2214, BBS798_3736.
- trans-Cinnamate <=> cis-3-(3-Carboxyethenyl)-3,5-cyclohexadiene-1,2-diol. trans-Cinnamate + Oxygen + NADH + H+ <=> cis-3-(3-Carboxyethenyl)-3,5-cyclohexadiene-1,2-diol + NAD+ (R06783, EC 1.14.12.19). Catalysed by 3-phenylpropionate/trans-cinnamate dioxygenase ferredoxin reductase component: BBS798_0273, BBS798_1075, BBS798_1540, BBS798_2987; 3-phenylpropionate/trans-cinnamate dioxygenase ferredoxin component: BBS798_0274.
- trans-3-Hydroxycinnamate <=> trans-2,3-Dihydroxycinnamate. trans-3-Hydroxycinnamate + Oxygen + NADH + H+ <=> trans-2,3-Dihydroxycinnamate + H2O + NAD+ (R06787, EC 1.14.13.127). Catalysed by 3-(3-hydroxy-phenyl)propionate hydroxylase: BBS798_0868.
- trans-2,3-Dihydroxycinnamate <=> 2-Hydroxy-6-ketononatrienedioate. trans-2,3-Dihydroxycinnamate + Oxygen <=> 2-Hydroxy-6-ketononatrienedioate (R06788, EC 1.13.11.16). Catalysed by 2,3-dihydroxyphenylpropionate 1,2-dioxygenase: BBS798_3921.
- 2-Hydroxy-6-ketononatrienedioate <=> 2-Hydroxy-2,4-pentadienoate. 2-Hydroxy-6-ketononatrienedioate + H2O <=> 2-Hydroxy-2,4-pentadienoate + Fumarate (R06789, EC 3.7.1.14). Catalysed by 2-hydroxy-6-oxonona-2,4-dienedioate hydrolase: mhpC (BBS798_4548).
- Benzoate <=> (1R,6S)-1,6-Dihydroxycyclohexa-2,4-diene-1-carboxylate. Benzoate + NADH + H+ + Oxygen <=> (1R,6S)-1,6-Dihydroxycyclohexa-2,4-diene-1-carboxylate + NAD+ (R05621, EC 1.14.12.10). Catalysed by benzoate/toluate 1,2-dioxygenase reductase component: BBS798_0705.
- Toluate <=> cis-1,2-Dihydroxy-4-methylcyclohexa-3,5-diene-1-carboxylate. Toluate + Oxygen + NADH + H+ <=> cis-1,2-Dihydroxy-4-methylcyclohexa-3,5-diene-1-carboxylate + NAD+ (R05290, EC 1.14.12.-). Catalysed by benzoate/toluate 1,2-dioxygenase reductase component: BBS798_0705.
- o-Toluate <=> 1,2-Dihydroxy-6-methylcyclohexa-3,5-dienecarboxylate. o-Toluate + Oxygen + NADH + H+ <=> 1,2-Dihydroxy-6-methylcyclohexa-3,5-dienecarboxylate + NAD+ (R05428, EC 1.14.12.-). Catalysed by benzoate/toluate 1,2-dioxygenase reductase component: BBS798_0705.
- m-Methylbenzoate <=> 1,6-Dihydroxy-5-methylcyclohexa-2,4-dienecarboxylate. m-Methylbenzoate + NADH + Oxygen + H+ <=> 1,6-Dihydroxy-5-methylcyclohexa-2,4-dienecarboxylate + NAD+ (R05665, EC 1.14.12.-). Catalysed by benzoate/toluate 1,2-dioxygenase reductase component: BBS798_0705.
- Acetate <=> Acetyl-CoA. ATP + Acetate + CoA <=> AMP + Diphosphate + Acetyl-CoA (R00235, EC 6.2.1.1). Catalysed by acetyl-CoA synthetase: BBS798_0589, BBS798_1117, BBS798_3474, BBS798_3505.
- 10-Formyltetrahydrofolate <=> 5,10-Methenyltetrahydrofolate. 5,10-Methenyltetrahydrofolate + H2O <=> 10-Formyltetrahydrofolate + H+ (R01655, EC 3.5.4.9). Catalysed by methylenetetrahydrofolate dehydrogenase (NADP+) / methenyltetrahydrofolate cyclohydrolase: folD (BBS798_2364), folD (BBS798_3737).
- 5,10-Methenyltetrahydrofolate <=> 5,10-Methylenetetrahydrofolate. 5,10-Methylenetetrahydrofolate + NADP+ <=> 5,10-Methenyltetrahydrofolate + NADPH (R01220, EC 1.5.1.5). Catalysed by methylenetetrahydrofolate dehydrogenase (NADP+) / methenyltetrahydrofolate cyclohydrolase: folD.
- 5,10-Methylenetetrahydrofolate <=> 5-Methyltetrahydrofolate. 5-Methyltetrahydrofolate + NAD+ <=> 5,10-Methylenetetrahydrofolate + NADH + H+ (R07168, EC 1.5.1.54). Catalysed by methylenetetrahydrofolate reductase (NADH): BBS798_0196.
- Benzylsuccinate <=> Benzylsuccinyl-CoA. Benzylsuccinate + Succinyl-CoA <=> Benzylsuccinyl-CoA + Succinate (R05588, EC 2.8.3.15). Catalysed by benzylsuccinate CoA-transferase BbsE subunit: bbsE (BBS798_4110); benzylsuccinate CoA-transferase BbsF subunit: bbsF (BBS798_4111).
- (S)-2-Benzoylsuccinyl-CoA <=> Benzoyl-CoA. (S)-2-Benzoylsuccinyl-CoA + CoA <=> Benzoyl-CoA + Succinyl-CoA (R05587, EC 2.3.1.310). Catalysed by benzoylsuccinyl-CoA thiolase BbsB subunit: BBS798_2593.
- Naphthalene <=> cis-1,2-Dihydronaphthalene-1,2-diol. Naphthalene + Oxygen + NADH + H+ <=> cis-1,2-Dihydronaphthalene-1,2-diol + NAD+ (R02968, EC 1.14.12.12). Catalysed by naphthalene 1,2-dioxygenase ferredoxin component: ndoA (BBS798_1545).
- (2R)-3-Sulfolactate <=> 3-Sulfopyruvate. (2R)-3-Sulfolactate + NAD+ <=> 3-Sulfopyruvate + NADH + H+ (R07136, EC 1.1.1.37). Catalysed by malate dehydrogenase: mdH.
- 3-Oxopropanoate <=> Acetyl-CoA. 3-Oxopropanoate + CoA + NAD+ <=> Acetyl-CoA + CO2 + NADH + H+ (R00705, EC 1.2.1.18, 1.2.1.27). Catalysed by malonate-semialdehyde dehydrogenase (acetylating) / methylmalonate-semialdehyde dehydrogenase: mmsA (BBS798_0841), BBS798_2765, BBS798_3512.
- 3-Oxopropanoate <=> Acetyl-CoA. 3-Oxopropanoate + CoA + NADP+ <=> Acetyl-CoA + CO2 + NADPH + H+ (R00706, EC 1.2.1.18). Catalysed by malonate-semialdehyde dehydrogenase (acetylating) / methylmalonate-semialdehyde dehydrogenase: mmsA, BBS798_2765, BBS798_3512.
- (S)-Malate <=> Pyruvate + CO2. (S)-Malate + NADP+ <=> Pyruvate + CO2 + NADPH + H+ (R00216, EC 1.1.1.40). Catalysed by malate dehydrogenase (oxaloacetate-decarboxylating)(NADP+): maeB (BBS798_0898), maeB (BBS798_1338), maeB (BBS798_3452).
- 3-(Methylthio)propanoyl-CoA <=> 3-(Methylthio)acryloyl-CoA. 3-(Methylthio)propanoyl-CoA + Acceptor <=> 3-(Methylthio)acryloyl-CoA + Reduced acceptor (R11130, EC 1.3.99.41). Catalysed by 3-(methylsulfanyl)propanoyl-CoA dehydrogenase: BBS798_1094, BBS798_3287.
- Toluene <=> Benzyl alcohol. Benzyl alcohol + 2 Oxidized ferredoxin + H2O <=> Toluene + Oxygen + 2 Reduced ferredoxin + 2 H+ (R02550, EC 1.14.15.26, 1.14.13.-). Catalysed by toluene monooxygenase electron transfer component: BBS798_0515.
- Phthalate <=> cis-4,5-Dihydroxycyclohexa-1(6),2-diene-1,2-dicarboxylate. Phthalate + Oxygen + NADH + H+ <=> cis-4,5-Dihydroxycyclohexa-1(6),2-diene-1,2-dicarboxylate + NAD+ (R03630, EC 1.14.12.7). Catalysed by phthalate 4,5-dioxygenase: BBS798_4550.
- 4,5-Dihydroxyphthalate <=> 3,4-Dihydroxybenzoate. 4,5-Dihydroxyphthalate <=> 3,4-Dihydroxybenzoate + CO2 (R01635, EC 4.1.1.55). Catalysed by 4,5-dihydroxyphthalate decarboxylase: BBS798_0385.
- Nitrite <=> Nitrate. Nitrite + Acceptor + H2O <=> Nitrate + Reduced acceptor (R00798, EC 1.7.99.-). Catalysed by nitrate reductase (cytochrome): napA (BBS798_2630); nitrate reductase (cytochrome), electron transfer subunit: napB (BBS798_2631).
- Thiosulfate <=> Tetrathionate. 2 Thiosulfate + 2 Ferricytochrome c <=> Tetrathionate + 2 Ferrocytochrome c (R00029, EC 1.8.2.2). Catalysed by thiosulfate dehydrogenase: BBS798_2799.
- Anthranilate <=> Catechol. Anthranilate + Oxygen + NADH + H+ <=> Catechol + Ammonia + CO2 + NAD+ (R00823, EC 1.14.12.1). Catalysed by anthranilate 1,2-dioxygenase large subunit: BBS798_0272, BBS798_1550; anthranilate 1,2-dioxygenase small subunit: BBS798_0271, BBS798_1549.
- Anthranilate <=> Catechol. Anthranilate + Oxygen + NADPH + H+ <=> Catechol + Ammonia + CO2 + NADP+ (R00825, EC 1.14.12.1). Catalysed by anthranilate 1,2-dioxygenase large subunit: BBS798_0272, BBS798_1550; anthranilate 1,2-dioxygenase small subunit: BBS798_0271, BBS798_1549.
- Salicylate <=> 2,5-Dihydroxybenzoate. Salicylate + NADH + Oxygen + H+ <=> 2,5-Dihydroxybenzoate + NAD+ + H2O (R07709, EC 1.14.13.172). Catalysed by naphthalene 1,2-dioxygenase ferredoxin component: ndoA.
- Salicylate <=> 2,5-Dihydroxybenzoate. Salicylate + NADPH + Oxygen + H+ <=> 2,5-Dihydroxybenzoate + NADP+ + H2O (R07710, EC 1.14.13.172). Catalysed by naphthalene 1,2-dioxygenase ferredoxin component: ndoA.
- Acetaldehyde <=> Acetate. Acetaldehyde + NAD+ + H2O <=> Acetate + NADH + H+ (R00710, EC 1.2.1.3). Catalysed by aldehyde dehydrogenase (NAD+): BBS798_0625, BBS798_0722, BBS798_4743.
- Acetate <=> Acetyl-CoA. ATP + Acetate + CoA <=> ADP + Acetyl-CoA + Orthophosphate (R00229, EC 6.2.1.13). Catalysed by acetate---CoA ligase (ADP-forming) subunit beta: BBS798_0646; acetate---CoA ligase (ADP-forming): BBS798_1535, BBS798_1659, BBS798_4485, BBS798_4584.
- Acetaldehyde <=> Acetate. Acetaldehyde + NADP+ + H2O <=> Acetate + NADPH + H+ (R00711, EC 1.2.1.-). Catalysed by aldehyde dehydrogenase: acoD (BBS798_2228).
- Glycolate <=> Glyoxylate. Glycolate + NADP+ <=> Glyoxylate + NADPH + H+ (R00465, EC 1.1.1.79). Catalysed by glyoxylate/hydroxypyruvate reductase: BBS798_0421, BBS798_1775.
- Glycolate <=> Glyoxylate. Glycolate + Oxygen <=> Glyoxylate + Hydrogen peroxide (R00475, EC 1.1.3.15). Catalysed by glycolate dehydrogenase FAD-linked subunit: glcD (BBS798_1839); glycolate dehydrogenase FAD-binding subunit: glcE (BBS798_1840); glycolate dehydrogenase iron-sulfur subunit: glcF (BBS798_1841).
- Glycolate <=> Glyoxylate. Glycolate + Acceptor <=> Glyoxylate + Reduced acceptor (R00476, EC 1.1.99.14). Catalysed by glycolate dehydrogenase FAD-linked subunit: glcD; glycolate dehydrogenase FAD-binding subunit: glcE; glycolate dehydrogenase iron-sulfur subunit: glcF.
- Succinate + 2-Hydroxy-2,4-pentadienoate <=> 2-Hydroxy-6-oxonona-2,4-diene-1,9-dioate. 2-Hydroxy-2,4-pentadienoate + Succinate <=> 2-Hydroxy-6-oxonona-2,4-diene-1,9-dioate + H2O (R02603, EC 3.7.1.14). Catalysed by 2-hydroxy-6-oxonona-2,4-dienedioate hydrolase: mhpC.
- Succinate <=> Succinyl-CoA. Succinyl-CoA + Acetate <=> Acetyl-CoA + Succinate (R10343, EC 2.8.3.18). Catalysed by succinyl-CoA:acetate CoA-transferase: BBS798_1762.
- Fumarate + Acetoacetate <=> 4-Fumarylacetoacetate. Acetoacetate + Fumarate <=> 4-Fumarylacetoacetate + H2O (R01364, EC 3.7.1.2). Catalysed by fumarylacetoacetase: fahA (BBS798_0864).
- (S)-Malate <=> Glyoxylate. (S)-Malate + CoA <=> Acetyl-CoA + H2O + Glyoxylate (R00472, EC 2.3.3.9). Catalysed by malate synthase: glcB (BBS798_0095).
- Pyruvate <=> Phosphoenolpyruvate. ATP + Pyruvate <=> ADP + Phosphoenolpyruvate (R00200, EC 2.7.1.40). Catalysed by pyruvate kinase: pykA (BBS798_3891).
- Phosphoenolpyruvate <=> 3-Phosphonopyruvate (R00661, EC 5.4.2.9). Catalysed by phosphoenolpyruvate phosphomutase: pepM (BBS798_1016).
- Phosphonoacetaldehyde <=> Acetaldehyde. Phosphonoacetaldehyde + H2O <=> Acetaldehyde + Orthophosphate (R00747, EC 3.11.1.1). Catalysed by phosphonoacetaldehyde hydrolase: BBS798_1802.
- Phosphonoacetate <=> Acetate. Phosphonoacetate + H2O <=> Acetate + Orthophosphate (R00318, EC 3.11.1.2). Catalysed by phosphonoacetate hydrolase: phnA (BBS798_0984).
- Pyruvate <=> Acetyl-CoA. Pyruvate + CoA + NAD+ <=> Acetyl-CoA + CO2 + NADH + H+ (R00209, EC 1.2.1.104). Catalysed by pyruvate dehydrogenase E1 component: aceE (BBS798_2367), aceE (BBS798_3451); dihydrolipoyl dehydrogenase: lpdA (BBS798_2369), BBS798_2840, odhL (BBS798_3446), lpdA (BBS798_4471); pyruvate dehydrogenase E2 component (dihydrolipoyllysine-residue acetyltransferase): aceF (BBS798_2368), BBS798_4479.
- Pyruvate + Succinate semialdehyde <=> 2,4-Dihydroxyhept-2-enedioate. Succinate semialdehyde + Pyruvate <=> 2,4-Dihydroxyhept-2-enedioate (R01647, EC 4.1.2.52). Catalysed by 4-hydroxy-2-oxoheptanedioate aldolase: hpaI (BBS798_0718), BBS798_1003, BBS798_3751.
- Succinate semialdehyde <=> Succinate. Succinate semialdehyde + NAD+ + H2O <=> Succinate + NADH + H+ (R00713, EC 1.2.1.16). Catalysed by succinate-semialdehyde dehydrogenase / glutarate-semialdehyde dehydrogenase: BBS798_0040, gabD, gabG, BBS798_4096.
- Succinate semialdehyde <=> Succinate. Succinate semialdehyde + NADP+ + H2O <=> Succinate + NADPH + H+ (R00714, EC 1.2.1.16, 1.2.1.79). Catalysed by succinate-semialdehyde dehydrogenase / glutarate-semialdehyde dehydrogenase: BBS798_0040, gabD, gabG, BBS798_4096.
- (S)-3-Hydroxybutanoyl-CoA <=> Acetoacetyl-CoA. (S)-3-Hydroxybutanoyl-CoA + NADP+ <=> Acetoacetyl-CoA + NADPH + H+ (R01976, EC 1.1.1.157). Catalysed by 3-hydroxybutyryl-CoA dehydrogenase: BBS798_0414, BBS798_2277, paaH.
- Oxaloacetate <=> Phosphoenolpyruvate. GTP + Oxaloacetate <=> GDP + Phosphoenolpyruvate + CO2 (R00431, EC 4.1.1.32). Catalysed by phosphoenolpyruvate carboxykinase (GTP): pckG (BBS798_2273).
- Oxaloacetate <=> Phosphoenolpyruvate. ITP + Oxaloacetate <=> IDP + Phosphoenolpyruvate + CO2 (R00726, EC 4.1.1.32). Catalysed by phosphoenolpyruvate carboxykinase (GTP): pckG.
- L-Glutamate <=> L-Glutamine. 2 L-Glutamate + NADP+ <=> L-Glutamine + 2-Oxoglutarate + NADPH + H+ (R00114, EC 1.4.1.13). Catalysed by glutamate synthase (NADPH) large chain: gltB; glutamate synthase (NADPH) small chain: gltD.
- L-Glutamate <=> 2-Oxoglutarate. L-Glutamate + NAD+ + H2O <=> 2-Oxoglutarate + Ammonia + NADH + H+ (R00243, EC 1.4.1.3). Catalysed by glutamate dehydrogenase (NAD(P)+): gdhA.
- 2-Oxoglutarate <=> Succinyl-CoA. 2-Oxoglutarate + CoA + NAD+ <=> Succinyl-CoA + CO2 + NADH + H+ (R08549, EC 1.2.1.105). Catalysed by 2-oxoglutarate dehydrogenase E1 component: sucA (BBS798_3448); dihydrolipoyl dehydrogenase: lpdA, BBS798_2840, odhL; 2-oxoglutarate dehydrogenase E2 component (dihydrolipoamide succinyltransferase): odhB (BBS798_3447).
- L-Glutamate <=> 4-Aminobutanoate. L-Glutamate <=> 4-Aminobutanoate + CO2 (R00261, EC 4.1.1.15). Catalysed by glutamate decarboxylase: BBS798_2488.
- 4-Aminobutanoate <=> Succinate semialdehyde. 4-Aminobutanoate + 2-Oxoglutarate <=> Succinate semialdehyde + L-Glutamate (R01648, EC 2.6.1.19). Catalysed by 4-aminobutyrate aminotransferase: goaG (BBS798_1708); 4-aminobutyrate aminotransferase / (S)-3-amino-2-methylpropionate transaminase / 5-aminovalerate transaminase: BBS798_1781.
- 4-Aminobutanoate <=> Succinate semialdehyde. 4-Aminobutanoate + Pyruvate <=> Succinate semialdehyde + L-Alanine (R10178, EC 2.6.1.96). Catalysed by 4-aminobutyrate---pyruvate transaminase: BBS798_1774.
- L-Glutamate <=> L-Glutamyl-tRNA(Glu). tRNA(Glu) + L-Glutamate + ATP <=> L-Glutamyl-tRNA(Glu) + Diphosphate + AMP (R05578, EC 6.1.1.17). Catalysed by glutamyl-tRNA synthetase: gltX (BBS798_4148).
- L-Glutamyl-tRNA(Glu) <=> (S)-4-Amino-5-oxopentanoate. L-Glutamyl-tRNA(Glu) + NADPH + H+ <=> (S)-4-Amino-5-oxopentanoate + tRNA(Glu) + NADP+ (R04109, EC 1.2.1.70). Catalysed by glutamyl-tRNA reductase: hemA (BBS798_0379).
- (S)-4-Amino-5-oxopentanoate <=> 5-Aminolevulinate. 5-Aminolevulinate <=> (S)-4-Amino-5-oxopentanoate (R02272, EC 5.4.3.8). Catalysed by glutamate-1-semialdehyde 2,1-aminomutase: hemL (BBS798_4186).
- 5-Aminolevulinate <=> Porphobilinogen. 2 5-Aminolevulinate <=> Porphobilinogen + 2 H2O (R00036, EC 4.2.1.24). Catalysed by porphobilinogen synthase: hemB (BBS798_0063).
- Porphobilinogen <=> Hydroxymethylbilane. 4 Porphobilinogen + H2O <=> Hydroxymethylbilane + 4 Ammonia (R00084, EC 2.5.1.61). Catalysed by hydroxymethylbilane synthase: hemC (BBS798_1984).
- Hydroxymethylbilane <=> Uroporphyrinogen III. Hydroxymethylbilane <=> Uroporphyrinogen III + H2O (R03165, EC 4.2.1.75). Catalysed by uroporphyrinogen-III synthase: BBS798_1985.
- Uroporphyrinogen III <=> Precorrin 2. 2 S-Adenosyl-L-methionine + Uroporphyrinogen III <=> 2 S-Adenosyl-L-homocysteine + Precorrin 2 (R03194, EC 2.1.1.107). Catalysed by uroporphyrin-III C-methyltransferase / precorrin-2 dehydrogenase / sirohydrochlorin ferrochelatase: cysG (BBS798_1329); uroporphyrin-III C-methyltransferase: BBS798_1986.
- Precorrin 2 <=> Sirohydrochlorin. Precorrin 2 + NAD+ <=> Sirohydrochlorin + NADH + H+ (R03947, EC 1.3.1.76). Catalysed by uroporphyrin-III C-methyltransferase / precorrin-2 dehydrogenase / sirohydrochlorin ferrochelatase: cysG.
- Isocitrate <=> Glyoxylate. Isocitrate <=> Succinate + Glyoxylate (R00479, EC 4.1.3.1). Catalysed by isocitrate/methylisocitrate lyase: aceA.
- 3-Phospho-D-glycerate <=> 3-Phosphonooxypyruvate. 3-Phospho-D-glycerate + NAD+ <=> 3-Phosphonooxypyruvate + NADH + H+ (R01513, EC 1.1.1.95). Catalysed by D-3-phosphoglycerate dehydrogenase / 2-oxoglutarate reductase: BBS798_1488, serA (BBS798_4251), BBS798_4508.
- D-Ribose 5-phosphate <=> 5-Phospho-alpha-D-ribose 1-diphosphate. ATP + D-Ribose 5-phosphate <=> AMP + 5-Phospho-alpha-D-ribose 1-diphosphate (R01049, EC 2.7.6.1). Catalysed by ribose-phosphate pyrophosphokinase: prsA (BBS798_0874).
- D-Lysine <=> 6-Amino-2-oxohexanoate. D-Lysine + 2-Oxo acid <=> 6-Amino-2-oxohexanoate + D-Amino acid (R02851, EC 2.6.1.21). Catalysed by D-alanine transaminase: BBS798_0166, BBS798_0328.
- L-Serine <=> O-Acetyl-L-serine. L-Serine + Acetyl-CoA <=> O-Acetyl-L-serine + CoA (R00586, EC 2.3.1.30). Catalysed by serine O-acetyltransferase: srpH (BBS798_1703).
- L-Serine <=> 5,10-Methylenetetrahydromethanopterin. L-Serine + 5,6,7,8-Tetrahydromethanopterin <=> 5,10-Methylenetetrahydromethanopterin + Glycine + H2O (R09099, EC 2.1.2.1). Catalysed by glycine hydroxymethyltransferase: glyA.
- 2-Phospho-D-glycerate <=> 3-Phospho-D-glycerate (R01518, EC 5.4.2.11). Catalysed by 2,3-bisphosphoglycerate-dependent phosphoglycerate mutase: gpmA (BBS798_0293); 2,3-bisphosphoglycerate-dependent phosphoglycerate mutase: gpmB (BBS798_1411).
- alpha-D-Glucose 6-phosphate <=> beta-D-Fructose 6-phosphate (R02740, EC 5.3.1.9). Catalysed by glucose-6-phosphate isomerase: pgi.
- Toluate <=> cis-1,2-Dihydroxy-4-methylcyclohexa-3,5-diene-1-carboxylate. Toluate + Oxygen + NADPH + H+ <=> cis-1,2-Dihydroxy-4-methylcyclohexa-3,5-diene-1-carboxylate + NADP+ (R05291, EC 1.14.12.-). Catalysed by benzoate/toluate 1,2-dioxygenase reductase component: BBS798_0705.
- Homogentisate <=> 4-Maleylacetoacetate. Homogentisate + Oxygen <=> 4-Maleylacetoacetate (R02519, EC 1.13.11.5). Catalysed by homogentisate 1,2-dioxygenase: hmgA (BBS798_0865).
- 4-Maleylacetoacetate <=> 4-Fumarylacetoacetate (R03181, EC 5.2.1.2). Catalysed by maleylacetoacetate isomerase: BBS798_3087.
- 3-Fumarylpyruvate <=> Fumarate + Pyruvate. 3-Fumarylpyruvate + H2O <=> Fumarate + Pyruvate (R01085, EC 3.7.1.20). Catalysed by fumarylpyruvate hydrolase: BBS798_1989.
- 4-Hydroxybenzoate <=> Phenol. 4-Hydroxybenzoate <=> Phenol + CO2 (R01238, EC 4.1.1.61). Catalysed by flavin prenyltransferase: BBS798_0383.
- Formate <=> CO2. Formate + NAD+ <=> H+ + CO2 + NADH (R00519, EC 1.17.1.9). Catalysed by formate dehydrogenase: BBS798_1364; formate dehydrogenase major subunit: fdsA (BBS798_1283), fdhA (BBS798_2020); formate dehydrogenase iron-sulfur subunit: fdsB (BBS798_1284), fdhB (BBS798_2021); formate dehydrogenase subunit delta: fdsD (BBS798_1281); formate dehydrogenase subunit gamma: fdsG (BBS798_1285), fdhC (BBS798_2023).
- 4-Hydroxybenzoate <=> 4-Hydroxybenzoyl-CoA. 4-Hydroxybenzoyl-CoA + H2O <=> 4-Hydroxybenzoate + CoA (R01301, EC 3.1.2.23). Catalysed by 4-hydroxybenzoyl-CoA thioesterase: BBS798_4189.
- 2,3-Dihydroxybenzoate <=> Catechol. 2,3-Dihydroxybenzoate <=> Catechol + CO2 (R00821, EC 4.1.1.46). Catalysed by 2,3-dihydroxybenzoate decarboxylase: BBS798_0266.
- Benzoate <=> (1R,6S)-1,6-Dihydroxycyclohexa-2,4-diene-1-carboxylate. Benzoate + NADPH + H+ + Oxygen <=> (1R,6S)-1,6-Dihydroxycyclohexa-2,4-diene-1-carboxylate + NADP+ (R05622, EC 1.14.12.10). Catalysed by benzoate/toluate 1,2-dioxygenase reductase component: BBS798_0705.
- 2,3-Dihydroxytoluene <=> 2-Hydroxy-6-keto-2,4-heptadienoate. 2,3-Dihydroxytoluene + Oxygen <=> 2-Hydroxy-6-keto-2,4-heptadienoate (R04089, EC 1.13.11.2). Catalysed by catechol 2,3-dioxygenase: BBS798_4547.
- (2R,3S)-2,3-Dimethylmalate <=> Pyruvate. (2R,3S)-2,3-Dimethylmalate <=> Propanoate + Pyruvate (R01355, EC 4.1.3.32). Catalysed by 2,3-dimethylmalate lyase: bcpA (BBS798_0696).
- S-(Hydroxymethyl)glutathione <=> S-Formylglutathione. S-(Hydroxymethyl)glutathione + NAD+ <=> S-Formylglutathione + NADH + H+ (R06983, EC 1.1.1.284). Catalysed by S-(hydroxymethyl)glutathione dehydrogenase / alcohol dehydrogenase: adhI (BBS798_4614).
- S-Formylglutathione <=> Formate. S-Formylglutathione + H2O <=> Formate + Glutathione (R00527, EC 3.1.2.12). Catalysed by S-formylglutathione hydrolase: BBS798_4613.
- N-Methyl-L-glutamate <=> Formaldehyde. N-Methyl-L-glutamate + Acceptor + H2O <=> L-Glutamate + Formaldehyde + Reduced acceptor (R00609, EC 1.5.99.5). Catalysed by methylglutamate dehydrogenase subunit A: soxB (BBS798_3733); methylglutamate dehydrogenase subunit B: soxD (BBS798_3732); methylglutamate dehydrogenase subunit C: soxA (BBS798_3731); methylglutamate dehydrogenase subunit D: soxG (BBS798_3730).
- Toluene <=> 3-Cresol. Toluene + Oxygen + NADPH + H+ <=> 3-Cresol + NADP+ + H2O (R03562, EC 1.14.13.-). Catalysed by toluene monooxygenase electron transfer component: BBS798_0515.
- Toluene <=> 4-Cresol. Toluene + NADH + H+ + Oxygen <=> 4-Cresol + NAD+ + H2O (R05666, EC 1.14.13.236). Catalysed by toluene monooxygenase electron transfer component: BBS798_0515.
- D-Gluconic acid <=> 2-Keto-D-gluconic acid. D-Gluconic acid + FAD <=> 2-Keto-D-gluconic acid + FADH2 (R01741, EC 1.1.99.3). Catalysed by gluconate 2-dehydrogenase alpha chain: BBS798_1437; gluconate 2-dehydrogenase gamma chain: BBS798_1436.
- L-Aspartate 4-semialdehyde <=> (2S,4S)-4-Hydroxy-2,3,4,5-tetrahydrodipicolinate. L-Aspartate 4-semialdehyde + Pyruvate <=> (2S,4S)-4-Hydroxy-2,3,4,5-tetrahydrodipicolinate + H2O (R10147, EC 4.3.3.7). Catalysed by 4-hydroxy-tetrahydrodipicolinate synthase: BBS798_0102, dapA (BBS798_0664), dapA (BBS798_1076), dapA (BBS798_1614), BBS798_2900, BBS798_4497.
- Ectoine <=> 5-Hydroxyectoine. Ectoine + 2-Oxoglutarate + Oxygen <=> 5-Hydroxyectoine + Succinate + CO2 (R08050, EC 1.14.11.55). Catalysed by ectoine hydroxylase: BBS798_3049.
- 2-Oxohept-3-enedioate <=> 2,4-Dihydroxyhept-2-enedioate. 2-Oxohept-3-enedioate + H2O <=> 2,4-Dihydroxyhept-2-enedioate (R04132, EC 4.2.1.-). Catalysed by 2-oxo-hept-3-ene-1,7-dioate hydratase: hpcG (BBS798_0717).
- 3-Hydroxypimeloyl-CoA <=> 3-Oxopimeloyl-CoA. 3-Hydroxypimeloyl-CoA + NAD+ <=> 3-Oxopimeloyl-CoA + NADH + H+ (R05305, EC 1.1.1.35). Catalysed by 3-hydroxyacyl-CoA dehydrogenase / enoyl-CoA hydratase / 3-hydroxybutyryl-CoA epimerase: BBS798_1695; 3-hydroxyacyl-CoA dehydrogenase: BBS798_1693, BBS798_4581.
- 3-Oxopimeloyl-CoA <=> Glutaryl-CoA. 3-Oxopimeloyl-CoA + CoA <=> Glutaryl-CoA + Acetyl-CoA (R05586, EC 2.3.1.16). Catalysed by acetyl-CoA acyltransferase: BBS798_1054, BBS798_1692, BBS798_4543.
- (S)-Allantoin <=> Allantoate. (S)-Allantoin + H2O <=> Allantoate (R02425, EC 3.5.2.5). Catalysed by allantoinase: BBS798_0673.
- Urea <=> HCO3- + Ammonia. Urea + 2 H2O <=> HCO3- + 2 Ammonia (R13420, EC 3.5.1.5). Catalysed by urease subunit alpha: ureC (BBS798_4100); urease subunit beta: ureB (BBS798_4101); urease subunit gamma: ureA (BBS798_4103).
- Acrylic acid <=> Acrylamide. Acrylic acid + Ammonia <=> Acrylamide + H2O (R05551, EC 3.5.1.4). Catalysed by amidase: BBS798_0612, BBS798_2324, BBS798_3214, BBS798_3904, BBS798_4762.
- 3-Oxoadipate <=> 2-Maleylacetate. 3-Oxoadipate + NAD+ <=> 2-Maleylacetate + NADH + H+ (R02988, EC 1.3.1.32). Catalysed by maleylacetate reductase: BBS798_2621.
- 3-Oxoadipate <=> 2-Maleylacetate. 3-Oxoadipate + NADP+ <=> 2-Maleylacetate + NADPH + H+ (R02989, EC 1.3.1.32). Catalysed by maleylacetate reductase: BBS798_2621.
- 3-Oxoadipate <=> 3-Oxoadipyl-CoA. Succinyl-CoA + 3-Oxoadipate <=> Succinate + 3-Oxoadipyl-CoA (R02990, EC 2.8.3.6). Catalysed by 3-oxoadipate CoA-transferase, alpha subunit: catI (BBS798_0410), pcaI (BBS798_2106); 3-oxoadipate CoA-transferase, beta subunit: catJ (BBS798_0409), pcaJ (BBS798_2107).
- Anthranilate <=> Anthraniloyl-CoA. ATP + Anthranilate + CoA <=> AMP + Diphosphate + Anthraniloyl-CoA (R00982, EC 6.2.1.32). Catalysed by 2-aminobenzoate-CoA ligase: BBS798_4190.
- Anthraniloyl-CoA <=> 2-Amino-5-oxocyclohex-1-enecarbonyl-CoA. Anthraniloyl-CoA + Oxygen + 2 NADH + 2 H+ <=> 2-Amino-5-oxocyclohex-1-enecarbonyl-CoA + H2O + 2 NAD+ (R03998, EC 1.14.13.40). Catalysed by anthraniloyl-CoA monooxygenase: BBS798_4194.
- Anthraniloyl-CoA <=> 2-Amino-5-oxocyclohex-1-enecarbonyl-CoA. Anthraniloyl-CoA + Oxygen + 2 NADPH + 2 H+ <=> 2-Amino-5-oxocyclohex-1-enecarbonyl-CoA + H2O + 2 NADP+ (R03999, EC 1.14.13.40). Catalysed by anthraniloyl-CoA monooxygenase: BBS798_4194.
- Thiosulfate <=> Sulfite. Thiosulfate + Cyanide ion <=> Sulfite + Thiocyanate (R01931, EC 2.8.1.1). Catalysed by thiosulfate/3-mercaptopyruvate sulfurtransferase: BBS798_1797.
- Thiosulfate <=> Tetrathionate. Tetrathionate + 2 e- <=> 2 Thiosulfate (R10150). Catalysed by tetrathionate reductase subunit A: ttrA (BBS798_1205); tetrathionate reductase subunit B: ttrB (BBS798_1207); tetrathionate reductase subunit C: ttrC (BBS798_1206).
- Parapyruvate <=> Pyruvate. Parapyruvate <=> 2 Pyruvate (R00008, EC 4.1.3.17). Catalysed by 4-hydroxy-4-methyl-2-oxoglutarate aldolase: BBS798_1218, BBS798_4555.
- D-Glucose 1-phosphate <=> UDP-glucose. UTP + D-Glucose 1-phosphate <=> Diphosphate + UDP-glucose (R00289, EC 2.7.7.9). Catalysed by UTP--glucose-1-phosphate uridylyltransferase: BBS798_3784.
- UDP-glucose <=> UDP-glucuronate. UDP-glucose + H2O + 2 NAD+ <=> UDP-glucuronate + 2 NADH + 2 H+ (R00286, EC 1.1.1.22). Catalysed by UDPglucose 6-dehydrogenase: rkpK (BBS798_4591).
